One subsystem of Shewanella_baltica_A7_bc53_testmultiplegenomes (TheMEMOLab/SalmonMicrobialGenomeAtlas_SMGA), a genome-scale metabolic model of Shewanella baltica: 3 reactions and 3 genes.

- D-Fructose 1-phosphate <=> Dihydroxyacetone phosphate + D-Glyceraldehyde in the cytosol. D-Fructose 1-Phosphate D-Glyceraldehyde-3-Phosphate-Lyase (EC 4.1.2.13), encoded by Shewanella_baltica_A7_bc53__testmultiplegenomes.RAST.CDS.900.
- ATP + D-Fructose => ADP + D-Fructose 6-phosphate + H+ in the cytosol. Hexokinase (D-Fructose:ATP) (EC 2.7.1.1, 2.7.1.4), encoded by Shewanella_baltica_A7_bc53__testmultiplegenomes.RAST.CDS.75.
- D-Fructose 6-phosphate + phosphate => Acetyl phosphate + D-Erythrose 4-phosphate + H2O in the cytosol. D-Fructose-6-phosphate D-erythrose-4-phosphate-lyase, encoded by Shewanella_baltica_A7_bc53__testmultiplegenomes.RAST.CDS.3663.

Subsystem: Fructose and mannose metabolism